A KEGG organism pathway
Organism: Buchnera aphidicola Ua (Uroleucon ambrosiae) (Prokaryotes > Bacteria > Enterobacteria > Buchnera)
Genes are placed on KEGG's reference pathway by orthology. The organism may not use every step.

Reactions:
- UDP-N-acetyl-alpha-D-glucosamine => UDP-N-acetyl-3-(1-carboxyvinyl)-D-glucosamine. Phosphoenolpyruvate + UDP-N-acetyl-alpha-D-glucosamine <=> UDP-N-acetyl-3-(1-carboxyvinyl)-D-glucosamine + Orthophosphate (R00660, EC 2.5.1.7). Catalysed by UDP-N-acetylglucosamine 1-carboxyvinyltransferase: murA (BUAMB_362).
- UDP-N-acetyl-3-(1-carboxyvinyl)-D-glucosamine => UDP-N-acetylmuramate. UDP-N-acetylmuramate + NAD+ <=> UDP-N-acetyl-3-(1-carboxyvinyl)-D-glucosamine + NADH + H+ (R03191, EC 1.3.1.98). Catalysed by UDP-N-acetylmuramate dehydrogenase: murB (BUAMB_044).
- UDP-N-acetylmuramate => UDP-N-acetylmuramoyl-L-alanine. ATP + UDP-N-acetylmuramate + L-Alanine <=> ADP + Orthophosphate + UDP-N-acetylmuramoyl-L-alanine (R03193, EC 6.3.2.8). Catalysed by UDP-N-acetylmuramate--alanine ligase: murC (BUAMB_198).
- UDP-N-acetylmuramoyl-L-alanine => UDP-N-acetylmuramoyl-L-alanyl-D-glutamate. ATP + UDP-N-acetylmuramoyl-L-alanine + D-Glutamate <=> ADP + Orthophosphate + UDP-N-acetylmuramoyl-L-alanyl-D-glutamate (R02783, EC 6.3.2.9). Catalysed by UDP-N-acetylmuramoylalanine--D-glutamate ligase: murD (BUAMB_201).
- UDPMurNAc(oyl-L-Ala-D-gamma-Glu-L-Lys-D-Ala-D-Ala) + di-trans,poly-cis-Undecaprenyl phosphate => MurAc(oyl-L-Ala-D-gamma-Glu-L-Lys-D-Ala-D-Ala)-diphospho-undecaprenol. UDPMurNAc(oyl-L-Ala-D-gamma-Glu-L-Lys-D-Ala-D-Ala) + di-trans,poly-cis-Undecaprenyl phosphate <=> UMP + MurAc(oyl-L-Ala-D-gamma-Glu-L-Lys-D-Ala-D-Ala)-diphospho-undecaprenol (R05629, EC 2.7.8.13). Catalysed by phospho-N-acetylmuramoyl-pentapeptide-transferase: mraY (BUAMB_202).
- MurAc(oyl-L-Ala-D-gamma-Glu-L-Lys-D-Ala-D-Ala)-diphospho-undecaprenol => Undecaprenyl-diphospho-N-acetylmuramoyl-(N-acetylglucosamine)-L-alanyl-gamma-D-glutamyl-L-lysyl-D-alanyl-D-alanine. MurAc(oyl-L-Ala-D-gamma-Glu-L-Lys-D-Ala-D-Ala)-diphospho-undecaprenol + UDP-N-acetyl-alpha-D-glucosamine <=> Undecaprenyl-diphospho-N-acetylmuramoyl-(N-acetylglucosamine)-L-alanyl-gamma-D-glutamyl-L-lysyl-D-alanyl-D-alanine + UDP (R05662, EC 2.4.1.227). Catalysed by UDP-N-acetylglucosamine--N-acetylmuramyl-(pentapeptide) pyrophosphoryl-undecaprenol N-acetylglucosamine transferase: murG (BUAMB_199).
- UDP-N-acetylmuramoyl-L-alanyl-D-glutamate => UDP-N-acetylmuramoyl-L-alanyl-gamma-D-glutamyl-meso-2,6-diaminopimelate. ATP + UDP-N-acetylmuramoyl-L-alanyl-D-glutamate + meso-2,6-Diaminoheptanedioate <=> ADP + Orthophosphate + UDP-N-acetylmuramoyl-L-alanyl-gamma-D-glutamyl-meso-2,6-diaminopimelate (R02788, EC 6.3.2.13). Catalysed by UDP-N-acetylmuramoyl-L-alanyl-D-glutamate--2,6-diaminopimelate ligase: murE (BUAMB_204).
- UDP-N-acetylmuramoyl-L-alanyl-D-glutamyl-6-carboxy-L-lysyl-D-alanyl-D-alanine + di-trans,poly-cis-Undecaprenyl phosphate => Undecaprenyl-diphospho-N-acetylmuramoyl-L-alanyl-D-glutamyl-meso-2,6-diaminopimeloyl-D-alanyl-D-alanine. UDP-N-acetylmuramoyl-L-alanyl-D-glutamyl-6-carboxy-L-lysyl-D-alanyl-D-alanine + di-trans,poly-cis-Undecaprenyl phosphate <=> UMP + Undecaprenyl-diphospho-N-acetylmuramoyl-L-alanyl-D-glutamyl-meso-2,6-diaminopimeloyl-D-alanyl-D-alanine (R05630, EC 2.7.8.13). Catalysed by phospho-N-acetylmuramoyl-pentapeptide-transferase: mraY.
- Undecaprenyl-diphospho-N-acetylmuramoyl-L-alanyl-D-glutamyl-meso-2,6-diaminopimeloyl-D-alanyl-D-alanine => Undecaprenyl-diphospho-N-acetylmuramoyl-(N-acetylglucosamine)-L-alanyl-D-glutamyl-meso-2,6-diaminopimeloyl-D-alanyl-D-alanine. Undecaprenyl-diphospho-N-acetylmuramoyl-L-alanyl-D-glutamyl-meso-2,6-diaminopimeloyl-D-alanyl-D-alanine + UDP-N-acetyl-alpha-D-glucosamine <=> Undecaprenyl-diphospho-N-acetylmuramoyl-(N-acetylglucosamine)-L-alanyl-D-glutamyl-meso-2,6-diaminopimeloyl-D-alanyl-D-alanine + UDP (R05032, EC 2.4.1.227). Catalysed by UDP-N-acetylglucosamine--N-acetylmuramyl-(pentapeptide) pyrophosphoryl-undecaprenol N-acetylglucosamine transferase: murG.
- UDP-N-acetyl-3-(1-carboxyvinyl)-D-glucosamine => UDP-N-acetylmuramate. UDP-N-acetylmuramate + NADP+ <=> UDP-N-acetyl-3-(1-carboxyvinyl)-D-glucosamine + NADPH + H+ (R03192, EC 1.3.1.98). Catalysed by UDP-N-acetylmuramate dehydrogenase: murB.
- D-Alanine <=> D-Alanyl-D-alanine. ATP + 2 D-Alanine <=> ADP + Orthophosphate + D-Alanyl-D-alanine (R01150, EC 6.3.2.4). Catalysed by D-alanine-D-alanine ligase: ddl (BUAMB_197).
- trans,trans-Farnesyl diphosphate => di-trans,poly-cis-Undecaprenyl diphosphate. trans,trans-Farnesyl diphosphate + 8 Isopentenyl diphosphate <=> di-trans,poly-cis-Undecaprenyl diphosphate + 8 Diphosphate (R06447, EC 2.5.1.31). Catalysed by undecaprenyl diphosphate synthase: ispU (BUAMB_218).
- di-trans,poly-cis-Undecaprenyl diphosphate => di-trans,poly-cis-Undecaprenyl phosphate. di-trans,poly-cis-Undecaprenyl diphosphate + H2O <=> di-trans,poly-cis-Undecaprenyl phosphate + Orthophosphate (R05627, EC 3.6.1.27). Catalysed by undecaprenyl-diphosphatase: bacA (BUAMB_058).

Other genes on the map:
- mrcB (BUAMB_186): penicillin-binding protein 1b [K05365; EC 2.4.99.28, 3.4.16.4]
- ftsI (BUAMB_205): cell division protein FtsI [K03587; EC 3.4.16.4]

The pathway described above: Peptidoglycan biosynthesis - Buchnera aphidicola Ua (Uroleucon ambrosiae)
KEGG pathway buh00550
Class: Metabolism > Glycan biosynthesis and metabolism

Peptidoglycan is a macromolecule made of long aminosugar strands cross-linked by short peptides. It forms the cell wall in bacteria surrounding the cytoplasmic membrane. The glycan strands are typically comprised of repeating N-acetylglucosamine (GlcNAc) and N-acetylmuramic acid (MurNAc) disaccharides. Each MurNAc is linked to a peptide of three to five amino acid residues. Disaccharide subunits are first assembled on the cytoplasmic side of the bacterial membrane on a polyisoprenoid anchor (lipid I and II). Polymerization of disaccharide subunits by transglycosylases and cross-linking of glycan strands by transpeptidases occur on the other side of the membrane. Bacterial cell wall biosynthesis inhibitors form a major class of antibiotics.
